817.86 (emmamglass/PATHGENN): Benzoate degradation
Organism: Bacteroides fragilis
3 reactions and 6 genes.
The model file names no subsystems; reactions are grouped by the subsystem or pathway that their identifiers have in BiGG, VMH, KEGG or MetaCyc, so a group may be only a fragment of its pathway.
Identifiers like bfr:BF1962 are KEGG genes, often of other species, which seem to stand in for this genome's matching genes.

- 2-Hydroxymuconate ⇌ 4-Oxalocrotonate in the cytosol. 4-oxalocrotonate tautomerase (EC 5.3.2.-, 5.3.2.6), encoded by bfr:BF1962.
- cis,cis-Muconate + H+ ⇌ (+)-Muconolactone in the cytosol. 2,5-Dihydro-5-oxofuran-2-acetate lyase (decyclizing) (EC 5.5.1.1), encoded by psuu:Psuf_018500.
- 4-Carboxymuconolactone + H+ → 3-oxoadipate-enol-lactone + CO2 in the cytosol. 4-Carboxymuconolactone carboxy-lyase (EC 4.1.1.44), encoded by bfs:BF9343_2051 or vbc:C5Q97_18630 or bsa:Bacsa_1222 or fad:CDH04_06500.